AGORA 1.03 Alistipes indistinctus YIT 12060: genome-scale metabolic model of Alistipes indistinctus YIT 12060
AGORA reconstructs the metabolism of human gut microbes semi-automatically (Magnusdottir et al. 2017, PMID 27893703).

The model has 1222 reactions, 1091 metabolites and 675 genes. Metabolites by compartment: cytosol 984, extracellular space 107.

Subsystems (reactions, genes):
- Glycerophospholipid metabolism: 148, 17
- Fatty acid synthesis: 120, 9
- Exchange/demand reaction: 115, 97
- Transport, extracellular: 111, 41
- Nucleotide interconversion: 64, 28
- Cell wall biosynthesis: 40, 18
- Lipopolysaccharide biosynthesis: 30, 12
- Glycolysis/gluconeogenesis: 28, 35
- Folate metabolism: 27, 21
- Pyrimidine synthesis: 25, 18
- Valine, leucine, and isoleucine metabolism: 24, 16
- Pentose phosphate pathway: 21, 22
- NAD metabolism: 20, 16
- Arginine and proline metabolism: 18, 18
- Peptide metabolism: 18, 4
- Citric acid cycle: 17, 18
- Ubiquinone and other terpenoid-quinone biosynthesis: 17, 12
- Glycine, serine, alanine, and threonine metabolism: 17, 22
- Biotin metabolism: 16, 8
- Pentose and glucuronate interconversions: 15, 18
- Methionine and cysteine metabolism: 15, 14
- Vitamin B2 metabolism: 15, 13
- Vitamin B6 metabolism: 14, 13
- Terpenoid backbone biosynthesis: 14, 9
- Histidine metabolism: 13, 13
- Fructose and mannose metabolism: 13, 12
- CoA synthesis: 12, 11
- Pyruvate metabolism: 12, 13
- Purine synthesis: 12, 12
- Pyrimidine catabolism: 12, 9
- Aminosugar metabolism: 11, 14
- Phenylalanine metabolism: 11, 14
- Tryptophan metabolism: 10, 9
- Starch and sucrose metabolism: 10, 13
- Purine catabolism: 9, 8
- Propanoate metabolism: 9, 11
- Vitamin B12 metabolism: 9, 5
- Thiamine metabolism: 9, 10
- Alanine and aspartate metabolism: 9, 14
- Reactions with no subsystem: 9, 23
- Lysine metabolism: 8, 5
- Urea cycle: 8, 11
- Glutamate metabolism: 7, 11
- Galactose metabolism: 6, 9
- Tyrosine metabolism: 5, 4
- Plant polysaccharide degradation: 5, 7
- beta-Alanine metabolism: 4, 3
- Sulfur metabolism: 4, 3
- Cholesterol metabolism: 4, 3
- Glyoxylate and dicarboxylate metabolism: 4, 4
- Bile acid metabolism: 4, 2
- Inositol phosphate metabolism: 4, 5
- Unassigned: 4, 4
- Fatty acid oxidation: 3, 3
- Butanoate metabolism: 3, 3
- Glutathione metabolism: 3, 5
- Nucleotide salvage pathway: 3, 2
- ROS detoxification: 3, 4
- Aminobenzoate degradation: 2, 4
- Methane metabolism: 2, 4
- Nucleotide sugar metabolism: 2, 4
- Miscellaneous: 2, 1
- Others: 2, 2
- Benzoate degradation: 1, 1
- Ascorbate and aldarate metabolism: 1, 3
- tRNA Charging: 1, 1
- Tetrahydrobiopterin metabolism: 1, 1
- Squalene and cholesterol synthesis: 1, 1
- O-Glycan degradation: 1, 2
- Oxidative phosphorylation: 1, 0
- Vitamin A metabolism: 1, 1
- Lipoate metabolism: 1, 1
- Carbon fixation in photosynthetic organisms: 1, 2
- Bile acid synthesis: 1, 1

Biomass reaction biomass387: 0.0030965 10-Formyltetrahydrofolate + 0.0030965 2-Demethylmenaquinone 8 + 0.0030965 5-Methyltetrahydrofolate + 0.0030965 acyl carrier protein + 0.025011 Peptidoglycan polymer (n subunits) + 0.0030965 Adenosylcobalamin + 0.42793 L-alanine + 0.0030965 S-Adenosyl-L-methionine + 0.2467 L-argininium(1+) + 0.20083 L-asparagine + 0.20083 L-aspartate(1-) + 40.1102 ATP + 0.0030965 calcium(2+) + 0.0030965 Chloride + 0.010648 cardiolipin (tetraoctadecanoyl, n-C18:0) + 0.010648 cardiolipin (14-methyl-hexadecanoyl, anteiso-C17) + 0.010648 cardiolipin (15-methyl-hexadecanoyl, iso-C17) + 0.0030965 Coenzyme A + 0.0030965 Co2+ + 0.025011 core oligosaccharide lipid A + 0.084104 CTP + 0.0030965 Cu2+ + 0.076146 L-cysteine + 0.014496 dATP + 0.017543 dCTP + 0.017543 dGTP + DNA replication + 0.014496 dTTP + 0.0030965 Flavin adenine dinucleotide oxidized + 0.0030965 Fe2+ + 0.0030965 Fe3+ + 0.21909 L-glutamine + 0.21909 L-glutamate(1-) + 0.50987 Glycine + 0.0030965 Reduced glutathione + 0.13541 GTP + 35.5403 Water + 0.079264 L-histidine + 0.2418 L-isoleucine + 0.0030965 potassium + 0.37539 L-leucine + 0.28544 L-lysinium(1+) + 0.1278 L-methionine + 0.0030965 magnesium + 0.0030965 Mn2+ + 0.0030965 Menaquinone 8 + 0.0030965 Nicotinamide adenine dinucleotide + 0.0030965 Nicotinamide adenine dinucleotide phosphate + 0.010648 phosphatidylethanolamine (dioctadecanoyl, n-C18:0) + 0.010648 Phosphatidylethanolamine (14-methyl-hexadecanoyl, anteiso-C17) + 0.010648 Phosphatidylethanolamine (15-methyl-hexadecanoyl, iso-C17) + 0.010648 Phosphatidylglycerol (dioctadecanoyl, n-C18:0) + 0.010648 Phosphatidylglycerol (14-methyl-hexadecanoyl, anteiso-C17) + 0.010648 Phosphatidylglycerol (15-methyl-hexadecanoyl, iso-C17) + 0.15452 L-phenylalanine + 0.0030965 Protoheme + 0.18435 L-proline + Protein biosynthesis + 0.0030965 Putrescine + 0.0030965 Pyridoxal 5-phosphate + 0.0030965 Ubiquinone-8 + 0.0030965 Riboflavin + RNA transcription + 0.17946 L-serine + 0.0030965 Siroheme + 0.0030965 sulfate + 0.0030965 Spermidine + 0.0030965 5,6,7,8-Tetrahydrofolate + 0.0030965 Thiamine diphosphate + 0.21107 L-threonine + 0.047202 L-tryptophan + 0.12068 L-tyrosine + 0.025011 Undecaprenyl diphosphate + 0.090832 UTP + 0.35223 L-valine + 0.0030965 Zinc => 0.025011 Peptidoglycan polymer (n-1 subunits) + 40 ADP + 0.0030965 apoprotein + Produced biomass + 0.0030965 Cobinamide + 0.0030965 5,6-Dimethylbenzimidazole + 40 proton + 39.9969 hydrogenphosphate + 0.4846 Diphosphate